Organism: Rattus norvegicus
Category: Metabolic

Steps
1. NADH + Dihydroxyacetone phosphate + Hydrogen Ion => NAD + Glycerol 3-phosphate; catalysed by Glycerol-3-phosphate dehydrogenase [NAD(+)], cytoplasmic (Gpd1l)
2. Eicosadienoyl-CoA + Glycerol 3-phosphate => Coenzyme A + LPA(20:2(11Z,14Z)/0:0); catalysed by Glycerol-3-phosphate acyltransferase 2, mitochondrial (Gpat2)
3. Transport: LPA(20:2(11Z,14Z)/0:0) [Mitochondrial Outer Membrane] => LPA(20:2(11Z,14Z)/0:0) [Endoplasmic Reticulum Membrane]
4. Docosanoyl-CoA + LPA(20:2(11Z,14Z)/0:0) => Coenzyme A + PA(20:2(11Z,14Z)/22:0); catalysed by 1-acylglycerol-3-phosphate O-acyltransferase 1
5. Water + PA(20:2(11Z,14Z)/22:0) => DG(20:2(11Z,14Z)/22:0/0:0) + Phosphate; catalysed by Lipin 2
6. Tetracosanoyl-CoA + DG(20:2(11Z,14Z)/22:0/0:0) => Coenzyme A + TG(20:2(11Z,14Z)/22:0/24:0); catalysed by Diacylglycerol O-acyltransferase (Dgat1)

Linked pathways
Glycolysis via Dihydroxyacetone phosphate

Proteins
Glycerol-3-phosphate dehydrogenase [NAD(+)] (Gpd1l, D3ZAP9); Glycerol-3-phosphate acyltransferase 2, mitochondrial (Gpat2, D3ZI76); 1-acylglycerol-3-phosphate O-acyltransferase 1; Lipin 2; Diacylglycerol O-acyltransferase 1 (Dgat1, Q9ERM3)

Metabolites
Coenzyme A; DG(20:2(11Z,14Z)/22:0/0:0); Dihydroxyacetone phosphate; Docosanoyl-CoA; Eicosadienoyl-CoA; Glycerol 3-phosphate; Hydrogen Ion; LPA(20:2(11Z,14Z)/0:0); NAD; NADH; PA(20:2(11Z,14Z)/22:0); Phosphate; TG(20:2(11Z,14Z)/22:0/24:0); Tetracosanoyl-CoA; Water

Summary
A triglyceride (TG, triacylglycerol, TAG, or triacylglyceride) is an ester derived from glycerol and three fatty acids. Triglycerides are the main constituents of body fat in humans and other animals, as well as vegetable fat. They are also present in the blood to enable the bidirectional transference of adipose fat and blood glucose from the liver, and are a major component of human skin oils (Wikipedia). De novo biosynthesis of triglycerides is also known as the phosphatidic acid pathway, and it is mainly associated with the liver and adipose tissue. All membrane-localized enzymes are coloured dark green in the image. First, dihydroxyacetone phosphate (or glycerone phosphate) from glycolysis is used by the cytosolic enzyme glycerol-3-phosphate dehydrogenase [NAD(+)] to synthesize sn-glycerol 3-phosphate. Second, the mitochondrial outer membrane enzyme glycerol-3-phosphate acyltransferase esterifies an acyl-group to the sn-1 position of sn-glycerol 3-phosphate to form 1-acyl-sn-glycerol 3-phosphate (lysophosphatidic acid or LPA). The next three steps are localized to the endoplasmic reticulum membrane. The enzyme 1-acyl-sn-glycerol-3-phosphate acyltransferase converts LPA into phosphatidic acid (1,2-diacyl-sn-glycerol 3-phosphate) by esterifying an acyl-group to the sn-2 position of the glycerol backbone. Next, magnesium-dependent phosphatidate phosphatase catalyzes the conversion of phosphatidic acid into diacylglycerol. Last, the enzyme diacylglycerol O-acyltransferase synthesizes triacylglycerol from diacylglycerol and a fatty acyl-CoA.

Pathway: De Novo Triacylglycerol Biosynthesis TG(20:2(11Z,14Z)/22:0/24:0) (SMP0091827, PW092848)